One subsystem of blankName (saracardoso/Metabolic_Models), a genome-scale metabolic model of Homo sapiens: 35 reactions and 21 genes.

1. MAR05258
   albumin + 608 ATP + 1216 H2O -> 608 ADP + 63 alanine + 27 arginine + 17 asparagine + 36 aspartate + 35 cysteine + 62 glutamate + 20 glutamine + 13 glycine + 619 H+ + 16 histidine + 9 isoleucine + 64 leucine + 60 lysine + 7 methionine + 35 phenylalanine + 608 Pi + 24 proline + 28 serine + 29 threonine + 2 tryptophan + 19 tyrosine + 43 valine  (cytosol)
   Genes: ALB Closed in the default model.

2. MAR05259
   albumin [lysosome] + 608 ATP [lysosome] + 1216 H2O [lysosome] -> 608 ADP [lysosome] + 63 alanine [lysosome] + 27 arginine [lysosome] + 17 asparagine [lysosome] + 36 aspartate [lysosome] + 35 cysteine [lysosome] + 62 glutamate [lysosome] + 20 glutamine [lysosome] + 13 glycine [lysosome] + 619 H+ [cytosol] + 16 histidine [lysosome] + 9 isoleucine [lysosome] + 64 leucine [lysosome] + 60 lysine [lysosome] + 7 methionine [lysosome] + 35 phenylalanine [lysosome] + 608 Pi [lysosome] + 24 proline [lysosome] + 28 serine [lysosome] + 29 threonine [lysosome] + 2 tryptophan [lysosome] + 19 tyrosine [lysosome] + 43 valine [lysosome]
   Genes: CTSA or CTSG or LGMN or CTSZ or CTSH or CTSC or CTSD or NAPSA or CTSL or CTSV or CTSK or CTSS or CTSB or TPP1 or CTSW or CTSF or CTSE or CTSO Closed in the default model.

3. MAR05260
   antichymotrypsin + 422 ATP + 844 H2O -> 422 ADP + 34 alanine + 16 arginine + 19 asparagine + 25 aspartate + 3 cysteine + 29 glutamate + 17 glutamine + 16 glycine + 434 H+ + 9 histidine + 20 isoleucine + 59 leucine + 26 lysine + 14 methionine + 25 phenylalanine + 422 Pi + 16 proline + 30 serine + 29 threonine + 3 tryptophan + 9 tyrosine + 24 valine  (cytosol) Closed in the default model.

4. MAR05261
   antichymotrypsin + 422 ATP + 844 H2O -> 422 ADP + 34 alanine + 16 arginine + 19 asparagine + 25 aspartate + 3 cysteine + 29 glutamate + 17 glutamine + 16 glycine + 434 H+ + 9 histidine + 20 isoleucine + 59 leucine + 26 lysine + 14 methionine + 25 phenylalanine + 422 Pi + 16 proline + 30 serine + 29 threonine + 3 tryptophan + 9 tyrosine + 24 valine  (lysosome)
   Genes: CTSA or CTSG or LGMN or CTSZ or CTSH or CTSC or CTSD or NAPSA or CTSL or CTSV or CTSK or CTSS or CTSB or TPP1 or CTSW or CTSF or CTSE or CTSO Closed in the default model.

5. MAR05262
   antitrypsin + 417 ATP + 834 H2O -> 417 ADP + 26 alanine + 7 arginine + 19 asparagine + 24 aspartate + 3 cysteine + 32 glutamate + 18 glutamine + 24 glycine + 432 H+ + 13 histidine + 20 isoleucine + 51 leucine + 34 lysine + 10 methionine + 27 phenylalanine + 417 Pi + 19 proline + 25 serine + 30 threonine + 3 tryptophan + 6 tyrosine + 27 valine  (cytosol) Closed in the default model.

6. MAR05263
   antitrypsin + 417 ATP + 834 H2O -> 417 ADP + 26 alanine + 7 arginine + 19 asparagine + 24 aspartate + 3 cysteine + 32 glutamate + 18 glutamine + 24 glycine + 432 H+ + 13 histidine + 20 isoleucine + 51 leucine + 34 lysine + 10 methionine + 27 phenylalanine + 417 Pi + 19 proline + 25 serine + 30 threonine + 3 tryptophan + 6 tyrosine + 27 valine  (lysosome)
   Genes: CTSA or CTSG or LGMN or CTSZ or CTSH or CTSC or CTSD or NAPSA or CTSL or CTSV or CTSK or CTSS or CTSB or TPP1 or CTSW or CTSF or CTSE or CTSO Closed in the default model.

7. MAR05264
   apoB100 + 4560 ATP + 9120 H2O -> 4560 ADP + 275 alanine + 150 arginine + 247 asparagine + 233 aspartate + 25 cysteine + 298 glutamate + 230 glutamine + 207 glycine + 4584 H+ + 115 histidine + 285 isoleucine + 533 leucine + 357 lysine + 79 methionine + 224 phenylalanine + 4560 Pi + 171 proline + 392 serine + 300 threonine + 37 tryptophan + 151 tyrosine + 252 valine  (cytosol) Closed in the default model.

8. MAR05265
   apoB100 + 4560 ATP + 9120 H2O -> 4560 ADP + 275 alanine + 150 arginine + 247 asparagine + 233 aspartate + 25 cysteine + 298 glutamate + 230 glutamine + 207 glycine + 4584 H+ + 115 histidine + 285 isoleucine + 533 leucine + 357 lysine + 79 methionine + 224 phenylalanine + 4560 Pi + 171 proline + 392 serine + 300 threonine + 37 tryptophan + 151 tyrosine + 252 valine  (lysosome)
   Genes: CTSA or CTSG or LGMN or CTSZ or CTSH or CTSC or CTSD or NAPSA or CTSL or CTSV or CTSK or CTSS or CTSB or TPP1 or CTSW or CTSF or CTSE or CTSO

9. MAR05266
   apo-[ACP] + 123 ATP + 246 H2O -> 123 ADP + 11 alanine + 9 arginine + asparagine + 8 aspartate + 2 cysteine + 5 glutamate + 7 glutamine + 6 glycine + 123 H+ + histidine + 4 isoleucine + 20 leucine + 4 lysine + 5 methionine + 3 phenylalanine + 123 Pi + 9 proline + 8 serine + 6 threonine + 4 tyrosine + 11 valine  (cytosol) Closed in the default model.

10. MAR05267
   86 ATP + 172 H2O + mitoApo-[ACP] -> 86 ADP + 3 alanine + arginine + asparagine + 13 aspartate + cysteine + 9 glutamate + 3 glutamine + 3 glycine + 100 H+ + histidine + 8 isoleucine + 10 leucine + 7 lysine + 5 methionine + 3 phenylalanine + 86 Pi + 5 proline + 3 serine + threonine + 4 tyrosine + 6 valine  (mitochondria) Closed in the default model.

11. MAR05268
   apoC1 + 82 ATP + 164 H2O -> 82 ADP + 5 alanine + 4 arginine + asparagine + 4 aspartate + 8 glutamate + 3 glutamine + 3 glycine + 81 H+ + 4 isoleucine + 12 leucine + 9 lysine + 2 methionine + 4 phenylalanine + 82 Pi + 4 proline + 9 serine + 3 threonine + tryptophan + 7 valine  (cytosol) Closed in the default model.

12. MAR05269
   apoC2 + 100 ATP + 200 H2O -> 100 ADP + 7 alanine + 2 arginine + asparagine + 4 aspartate + 8 glutamate + 8 glutamine + 5 glycine + 104 H+ + isoleucine + 15 leucine + 6 lysine + 3 methionine + 4 phenylalanine + 100 Pi + 5 proline + 9 serine + 10 threonine + tryptophan + 5 tyrosine + 7 valine  (cytosol) Closed in the default model.

13. MAR05270
   apoC3 + 98 ATP + 196 H2O -> 98 ADP + 15 alanine + 4 arginine + 7 aspartate + 5 glutamate + 6 glutamine + 3 glycine + 100 H+ + histidine + 11 leucine + 6 lysine + 3 methionine + 4 phenylalanine + 98 Pi + 3 proline + 12 serine + 5 threonine + 3 tryptophan + 2 tyrosine + 9 valine  (cytosol) Closed in the default model.

14. MAR05271
   2673 ATP + fibrinogen + 5346 H2O -> 2673 ADP + 134 alanine + 134 arginine + 138 asparagine + 176 aspartate + 48 cysteine + 186 glutamate + 110 glutamine + 262 glycine + 2747 H+ + 62 histidine + 104 isoleucine + 166 leucine + 154 lysine + 48 methionine + 98 phenylalanine + 2673 Pi + 114 proline + 278 serine + 182 threonine + 60 tryptophan + 98 tyrosine + 122 valine  (cytosol) Closed in the default model.

15. MAR05272
   2673 ATP + fibrinogen + 5346 H2O -> 2673 ADP + 134 alanine + 134 arginine + 138 asparagine + 176 aspartate + 48 cysteine + 186 glutamate + 110 glutamine + 262 glycine + 2747 H+ + 62 histidine + 104 isoleucine + 166 leucine + 154 lysine + 48 methionine + 98 phenylalanine + 2673 Pi + 114 proline + 278 serine + 182 threonine + 60 tryptophan + 98 tyrosine + 122 valine  (lysosome)
   Genes: CTSA or CTSG or LGMN or CTSZ or CTSH or CTSC or CTSD or NAPSA or CTSL or CTSV or CTSK or CTSS or CTSB or TPP1 or CTSW or CTSF or CTSE or CTSO Closed in the default model.

16. MAR05273
   405 ATP + 810 H2O + haptoglobin -> 405 ADP + 30 alanine + 9 arginine + 21 asparagine + 25 aspartate + 12 cysteine + 25 glutamate + 17 glutamine + 31 glycine + 411 H+ + 13 histidine + 18 isoleucine + 31 leucine + 35 lysine + 5 methionine + 8 phenylalanine + 405 Pi + 21 proline + 18 serine + 22 threonine + 8 tryptophan + 21 tyrosine + 36 valine  (cytosol) Closed in the default model.

17. MAR05274
   405 ATP + 810 H2O + haptoglobin -> 405 ADP + 30 alanine + 9 arginine + 21 asparagine + 25 aspartate + 12 cysteine + 25 glutamate + 17 glutamine + 31 glycine + 411 H+ + 13 histidine + 18 isoleucine + 31 leucine + 35 lysine + 5 methionine + 8 phenylalanine + 405 Pi + 21 proline + 18 serine + 22 threonine + 8 tryptophan + 21 tyrosine + 36 valine  (lysosome)
   Genes: CTSA or CTSG or LGMN or CTSZ or CTSH or CTSC or CTSD or NAPSA or CTSL or CTSV or CTSK or CTSS or CTSB or TPP1 or CTSW or CTSF or CTSE or CTSO Closed in the default model.

18. MAR05275
   809 ATP + 1618 H2O + plasminogen -> 809 ADP + 37 alanine + 42 arginine + 40 asparagine + 36 aspartate + 48 cysteine + 56 glutamate + 31 glutamine + 62 glycine + 810 H+ + 24 histidine + 22 isoleucine + 48 leucine + 49 lysine + 11 methionine + 21 phenylalanine + 809 Pi + 69 proline + 56 serine + 61 threonine + 19 tryptophan + 30 tyrosine + 48 valine  (cytosol) Closed in the default model.

19. MAR05276
   809 ATP + 1618 H2O + plasminogen -> 809 ADP + 37 alanine + 42 arginine + 40 asparagine + 36 aspartate + 48 cysteine + 56 glutamate + 31 glutamine + 62 glycine + 810 H+ + 24 histidine + 22 isoleucine + 48 leucine + 49 lysine + 11 methionine + 21 phenylalanine + 809 Pi + 69 proline + 56 serine + 61 threonine + 19 tryptophan + 30 tyrosine + 48 valine  (lysosome)
   Genes: CTSA or CTSG or LGMN or CTSZ or CTSH or CTSC or CTSD or NAPSA or CTSL or CTSV or CTSK or CTSS or CTSB or TPP1 or CTSW or CTSF or CTSE or CTSO Closed in the default model.

20. MAR05277
   621 ATP + 1242 H2O + prothrombin -> 621 ADP + 42 alanine + 44 arginine + 25 asparagine + 35 aspartate + 26 cysteine + 51 glutamate + 26 glutamine + 49 glycine + 634 H+ + 13 histidine + 22 isoleucine + 51 leucine + 29 lysine + 9 methionine + 21 phenylalanine + 621 Pi + 33 proline + 38 serine + 36 threonine + 14 tryptophan + 21 tyrosine + 37 valine  (cytosol) Closed in the default model.

21. MAR05278
   621 ATP + 1242 H2O + prothrombin -> 621 ADP + 42 alanine + 44 arginine + 25 asparagine + 35 aspartate + 26 cysteine + 51 glutamate + 26 glutamine + 49 glycine + 634 H+ + 13 histidine + 22 isoleucine + 51 leucine + 29 lysine + 9 methionine + 21 phenylalanine + 621 Pi + 33 proline + 38 serine + 36 threonine + 14 tryptophan + 21 tyrosine + 37 valine  (lysosome)
   Genes: CTSA or CTSG or LGMN or CTSZ or CTSH or CTSC or CTSD or NAPSA or CTSL or CTSV or CTSK or CTSS or CTSB or TPP1 or CTSW or CTSF or CTSE or CTSO Closed in the default model.

22. MAR05279
   MAM00186c + 697 ATP + 1394 H2O -> 697 ADP + 61 alanine + 27 arginine + 34 asparagine + 45 aspartate + 40 cysteine + 42 glutamate + 17 glutamine + 52 glycine + 699 H+ + 19 histidine + 15 isoleucine + 65 leucine + 58 lysine + 10 methionine + 28 phenylalanine + 697 Pi + 32 proline + 41 serine + 30 threonine + 8 tryptophan + 26 tyrosine + 48 valine  (cytosol) Closed in the default model.

23. MAR05280
   MAM00186l + 697 ATP + 1394 H2O -> 697 ADP + 61 alanine + 27 arginine + 34 asparagine + 45 aspartate + 40 cysteine + 42 glutamate + 17 glutamine + 52 glycine + 699 H+ + 19 histidine + 15 isoleucine + 65 leucine + 58 lysine + 10 methionine + 28 phenylalanine + 697 Pi + 32 proline + 41 serine + 30 threonine + 8 tryptophan + 26 tyrosine + 48 valine  (lysosome)
   Genes: CTSA or CTSG or LGMN or CTSZ or CTSH or CTSC or CTSD or NAPSA or CTSL or CTSV or CTSK or CTSS or CTSB or TPP1 or CTSW or CTSF or CTSE or CTSO Closed in the default model.

24. MAR05281
   apoE + 316 ATP + 632 H2O -> 316 ADP + 39 alanine + 34 arginine + asparagine + 11 aspartate + 2 cysteine + 40 glutamate + 32 glutamine + 18 glycine + 320 H+ + 2 histidine + 2 isoleucine + 41 leucine + 13 lysine + 8 methionine + 4 phenylalanine + 316 Pi + 8 proline + 14 serine + 12 threonine + 8 tryptophan + 4 tyrosine + 24 valine  (cytosol) Closed in the default model.

25. MAR05282
   apoE + 316 ATP + 632 H2O -> 316 ADP + 39 alanine + 34 arginine + asparagine + 11 aspartate + 2 cysteine + 40 glutamate + 32 glutamine + 18 glycine + 320 H+ + 2 histidine + 2 isoleucine + 41 leucine + 13 lysine + 8 methionine + 4 phenylalanine + 316 Pi + 8 proline + 14 serine + 12 threonine + 8 tryptophan + 4 tyrosine + 24 valine  (lysosome)
   Genes: CTSA or CTSG or LGMN or CTSZ or CTSH or CTSC or CTSD or NAPSA or CTSL or CTSV or CTSK or CTSS or CTSB or TPP1 or CTSW or CTSF or CTSE or CTSO

26. MAR05283
   apoA1 + 266 ATP + 532 H2O -> 266 ADP + 23 alanine + 17 arginine + 5 asparagine + 16 aspartate + 30 glutamate + 19 glutamine + 11 glycine + 273 H+ + 6 histidine + 41 leucine + 22 lysine + 4 methionine + 8 phenylalanine + 266 Pi + 10 proline + 16 serine + 12 threonine + 5 tryptophan + 7 tyrosine + 15 valine  (cytosol) Closed in the default model.

27. MAR05284
   apoA1 + 266 ATP + 532 H2O -> 266 ADP + 23 alanine + 17 arginine + 5 asparagine + 16 aspartate + 30 glutamate + 19 glutamine + 11 glycine + 273 H+ + 6 histidine + 41 leucine + 22 lysine + 4 methionine + 8 phenylalanine + 266 Pi + 10 proline + 16 serine + 12 threonine + 5 tryptophan + 7 tyrosine + 15 valine  (lysosome)
   Genes: CTSA or CTSG or LGMN or CTSZ or CTSH or CTSC or CTSD or NAPSA or CTSL or CTSV or CTSK or CTSS or CTSB or TPP1 or CTSW or CTSF or CTSE or CTSO Closed in the default model.

28. MAR05285
   284 ATP + 568 H2O + STAR -> 284 ADP + 21 alanine + 20 arginine + 11 asparagine + 10 aspartate + 5 cysteine + 22 glutamate + 17 glutamine + 21 glycine + 277 H+ + 6 histidine + 10 isoleucine + 31 leucine + 19 lysine + 12 methionine + 6 phenylalanine + 284 Pi + 12 proline + 20 serine + 12 threonine + 5 tryptophan + 4 tyrosine + 21 valine  (lysosome)
   Genes: CTSA or CTSG or LGMN or CTSZ or CTSH or CTSC or CTSD or NAPSA or CTSL or CTSV or CTSK or CTSS or CTSB or TPP1 or CTSW or CTSF or CTSE or CTSO Closed in the default model.

29. MAR05286
   192 ATP + GM2A + 384 H2O -> 192 ADP + 10 alanine + 4 arginine + 3 asparagine + 9 aspartate + 8 cysteine + 11 glutamate + 4 glutamine + 13 glycine + 197 H+ + 3 histidine + 12 isoleucine + 28 leucine + 11 lysine + 4 methionine + 5 phenylalanine + 192 Pi + 19 proline + 20 serine + 10 threonine + 3 tryptophan + 4 tyrosine + 12 valine  (lysosome)
   Genes: CTSA or CTSG or LGMN or CTSZ or CTSH or CTSC or CTSD or NAPSA or CTSL or CTSV or CTSK or CTSS or CTSB or TPP1 or CTSW or CTSF or CTSE or CTSO Closed in the default model.

30. MAR05287
   apocytochrome-C + 324 ATP + 648 H2O -> 324 ADP + 38 alanine + 23 arginine + 5 asparagine + 14 aspartate + 6 cysteine + 15 glutamate + 7 glutamine + 28 glycine + 316 H+ + 10 histidine + 6 isoleucine + 37 leucine + 14 lysine + 14 methionine + 10 phenylalanine + 324 Pi + 26 proline + 25 serine + 10 threonine + 3 tryptophan + 14 tyrosine + 20 valine  (lysosome)
   Genes: CTSA or CTSG or LGMN or CTSZ or CTSH or CTSC or CTSD or NAPSA or CTSL or CTSV or CTSK or CTSS or CTSB or TPP1 or CTSW or CTSF or CTSE or CTSO Closed in the default model.

31. MAR05288, EC 4.2.1.134
   349 ATP + glycogenin + 698 H2O -> 349 ADP + 22 alanine + 12 arginine + 12 asparagine + 26 aspartate + 6 cysteine + 15 glutamate + 14 glutamine + 18 glycine + 360 H+ + 9 histidine + 12 isoleucine + 39 leucine + 18 lysine + 8 methionine + 20 phenylalanine + 349 Pi + 15 proline + 31 serine + 25 threonine + 7 tryptophan + 13 tyrosine + 28 valine  (cytosol)
   Genes: HACD1 or HACD2
   Evidence: PMID 10395894, 10721716, 15489334, 8602861, 8661012 Closed in the default model.

32. MAR05290
   apoB48 + 4562 ATP + 9124 H2O -> 4562 ADP + 276 alanine + 150 arginine + 245 asparagine + 234 aspartate + 24 cysteine + 297 glutamate + 231 glutamine + 207 glycine + 4587 H+ + 114 histidine + 287 isoleucine + 536 leucine + 356 lysine + 79 methionine + 224 phenylalanine + 4562 Pi + 171 proline + 393 serine + 299 threonine + 37 tryptophan + 153 tyrosine + 250 valine  (lysosome)
   Genes: CTSA or CTSG or LGMN or CTSZ or CTSH or CTSC or CTSD or NAPSA or CTSL or CTSV or CTSK or CTSS or CTSB or TPP1 or CTSW or CTSF or CTSE or CTSO

33. MAR05291
   474 ATP + 948 H2O + LPL -> 474 ADP + 34 alanine + 22 arginine + 20 asparagine + 22 aspartate + 10 cysteine + 31 glutamate + 13 glutamine + 32 glycine + 470 H+ + 16 histidine + 25 isoleucine + 38 leucine + 35 lysine + 7 methionine + 21 phenylalanine + 474 Pi + 20 proline + 43 serine + 25 threonine + 9 tryptophan + 17 tyrosine + 35 valine  (lysosome) Closed in the default model.

34. MAR09817
   104 ATP + 208 H2O + thioredoxin -> 104 ADP + 8 alanine + 3 asparagine + 7 aspartate + 5 cysteine + 10 glutamate + 5 glutamine + 5 glycine + 109 H+ + histidine + 4 isoleucine + 6 leucine + 12 lysine + 3 methionine + 9 phenylalanine + 104 Pi + 3 proline + 7 serine + 4 threonine + tryptophan + tyrosine + 11 valine  (cytosol) Closed in the default model.

35. MAR09818
   165 ATP + 330 H2O + mitothioredoxin -> 165 ADP + 11 alanine + 9 arginine + 4 asparagine + 12 aspartate + 3 cysteine + 6 glutamate + 10 glutamine + 10 glycine + 163 H+ + 3 histidine + 9 isoleucine + 15 leucine + 11 lysine + 4 methionine + 6 phenylalanine + 165 Pi + 12 proline + 8 serine + 12 threonine + 2 tryptophan + 2 tyrosine + 17 valine  (cytosol) Closed in the default model.

Subsystem: Protein degradation